Cardiolipin Biosynthesis CL(16:0/20:2(11Z,14Z)/18:4(6Z,9Z,12Z,15Z)/20:3(11Z,14Z,17Z)) (SMP0207080)

Organism: Homo sapiens
Category: Metabolite Pathway / Metabolic

Description
Cardiolipin (CL) is an important component of the inner mitochondrial membrane where it constitutes about 20% of the total lipid composition. It is essential for the optimal function of numerous enzymes that are involved in mitochondrial energy metabolism (Wikipedia). Cardiolipin biosynthesis occurs mainly in the mitochondria, but there also exists an alternative synthesis route for CDP-diacylglycerol that takes place in the endoplasmic reticulum. This second route may supplement this pathway. All membrane-localized enzymes are coloured dark green in the image. First, dihydroxyacetone phosphate (or glycerone phosphate) from glycolysis is used by the cytosolic enzyme glycerol-3-phosphate dehydrogenase [NAD(+)] to synthesize sn-glycerol 3-phosphate. Second, the mitochondrial outer membrane enzyme glycerol-3-phosphate acyltransferase esterifies an acyl-group to the sn-1 position of sn-glycerol 3-phosphate to form 1-acyl-sn-glycerol 3-phosphate (lysophosphatidic acid or LPA). Third, the enzyme 1-acyl-sn-glycerol-3-phosphate acyltransferase converts LPA into phosphatidic acid (PA or 1,2-diacyl-sn-glycerol 3-phosphate) by esterifying an acyl-group to the sn-2 position of the glycerol backbone. PA is then transferred to the inner mitochondrial membrane to continue cardiolipin synthesis. Fourth, magnesium-dependent phosphatidate cytidylyltransferase catalyzes the conversion of PA into CDP-diacylglycerol. Fifth, CDP-diacylglycerol--glycerol-3-phosphate 3-phosphatidyltransferase synthesizes phosphatidylglycerophosphate (PGP). Sixth, phosphatidylglycerophosphatase and protein-tyrosine phosphatase dephosphorylates PGP to form phosphatidylglycerol (PG). Last, cardiolipin synthase catalyzes the synthesis of cardiolipin by transferring a phosphatidyl group from a second CDP-diacylglycerol to PG. It requires a divalent metal cation cofactor.

Proteins
Glycerol-3-phosphate dehydrogenase [NAD(+)], cytoplasmic (GPD1, P21695); 1-Acyl-sn-glycerol-3-phosphate acyltransferase epsilon (AGPAT5, Q9NUQ2); Phosphatidate cytidylyltransferase 2 (CDS2, O95674); CDP-diacylglycerol--glycerol-3-phosphate 3-phosphatidyltransferase, mitochondrial (PGS1, Q32NB8); Phosphatidylglycerophosphatase and protein-tyrosine phosphatase 1 (PTPMT1, Q8WUK0); Cardiolipin synthase (CRLS1, Q9UJA2); Glycerol-3-phosphate acyltransferase

Genes in the diagram
GPAM

Metabolites
Coenzyme A; Cytidine monophosphate; Cytidine triphosphate; Dihydroxyacetone phosphate; Eicosadienoyl-CoA; Glycerol 3-phosphate; Hydrogen Ion; LysoPA(16:0/0:0); NAD; NADH; PA(16:0/20:2(11Z,14Z)); PG(16:0/16:0); Phosphate; Pyrophosphate; Water

Reactions among these elements
1. Dihydroxyacetone phosphate + NADH => Glycerol 3-phosphate + NAD; catalysed by Glycerol-3-phosphate dehydrogenase [NAD(+)], cytoplasmic (GPD1)
2. LysoPA(16:0/0:0) + Eicosadienoyl-CoA => Coenzyme A + PA(16:0/20:2(11Z,14Z)); catalysed by 1-Acyl-sn-glycerol-3-phosphate acyltransferase epsilon

References
PMID 16678169, PMID 21173190, PMID 22409430, PMID 18238778, PMID 24549054, PMID 7772607, PMID 14702039, PMID 17974005